One subsystem of 45254.7 (emmamglass/ProbioticsAndWomensHealth), a genome-scale metabolic model of Indolivaga capnocytophagoides: 4 reactions and 1 gene.
The model file names no subsystems; reactions are grouped by the subsystem or pathway that their identifiers have in BiGG, VMH, KEGG or MetaCyc, so a group may be only a fragment of its pathway.
The model names genes by KEGG entries, such as mmed:Mame_02196. These are probably homologs, not this organism's own genes.

reaction | equation | compartment | EC | gene rule | PMID
Glycochenodeoxycholate amidohydrolase | Glycochenodeoxycholate + H2O <-> Chenodiol + Glycine | cytosol | 3.5.1.24 | mmed:Mame_02196 | -
Glycocholate amidohydrolase | Glycocholate + H2O <-> Cholate + Glycine | cytosol | 3.5.1.24 | mmed:Mame_02196 | -
Taurocholate amidohydrolase | Taurocholate + H2O <-> Taurine + Cholate | cytosol | 3.5.1.24 | mmed:Mame_02196 | -
chenodeoxycholoyltaurine amidohydrolase | Taurochenodeoxycholate + H2O <-> Taurine + Chenodiol | cytosol | 3.5.1.24, 3.5.1.74 | mmed:Mame_02196 | -

Subsystem: Primary bile acid biosynthesis